Cardiolipin Biosynthesis CL(11:0/i-17:0/20:0/24:0) (SMP0188448)

Organism: Homo sapiens
Category: Metabolite Pathway / Metabolic

Summary:
Cardiolipin (CL) is an important component of the inner mitochondrial membrane where it constitutes about 20% of the total lipid composition. It is essential for the optimal function of numerous enzymes that are involved in mitochondrial energy metabolism (Wikipedia). Cardiolipin biosynthesis occurs mainly in the mitochondria, but there also exists an alternative synthesis route for CDP-diacylglycerol that takes place in the endoplasmic reticulum. This second route may supplement this pathway. All membrane-localized enzymes are coloured dark green in the image. First, dihydroxyacetone phosphate (or glycerone phosphate) from glycolysis is used by the cytosolic enzyme glycerol-3-phosphate dehydrogenase [NAD(+)] to synthesize sn-glycerol 3-phosphate. Second, the mitochondrial outer membrane enzyme glycerol-3-phosphate acyltransferase esterifies an acyl-group to the sn-1 position of sn-glycerol 3-phosphate to form 1-acyl-sn-glycerol 3-phosphate (lysophosphatidic acid or LPA). Third, the enzyme 1-acyl-sn-glycerol-3-phosphate acyltransferase converts LPA into phosphatidic acid (PA or 1,2-diacyl-sn-glycerol 3-phosphate) by esterifying an acyl-group to the sn-2 position of the glycerol backbone. PA is then transferred to the inner mitochondrial membrane to continue cardiolipin synthesis. Fourth, magnesium-dependent phosphatidate cytidylyltransferase catalyzes the conversion of PA into CDP-diacylglycerol. Fifth, CDP-diacylglycerol--glycerol-3-phosphate 3-phosphatidyltransferase synthesizes phosphatidylglycerophosphate (PGP). Sixth, phosphatidylglycerophosphatase and protein-tyrosine phosphatase dephosphorylates PGP to form phosphatidylglycerol (PG). Last, cardiolipin synthase catalyzes the synthesis of cardiolipin by transferring a phosphatidyl group from a second CDP-diacylglycerol to PG. It requires a divalent metal cation cofactor.

Reactions among these elements:
1. Dihydroxyacetone phosphate + NADH => Glycerol 3-phosphate + NAD; catalyst: Glycerol-3-phosphate dehydrogenase [NAD(+)], cytoplasmic (GPD1)

Proteins:
Glycerol-3-phosphate dehydrogenase [NAD(+)], cytoplasmic (GPD1, P21695); 1-Acyl-sn-glycerol-3-phosphate acyltransferase epsilon (AGPAT5, Q9NUQ2); Phosphatidate cytidylyltransferase 2 (CDS2, O95674); CDP-diacylglycerol--glycerol-3-phosphate 3-phosphatidyltransferase, mitochondrial (PGS1, Q32NB8); Phosphatidylglycerophosphatase and protein-tyrosine phosphatase 1 (PTPMT1, Q8WUK0); Cardiolipin synthase (CRLS1, Q9UJA2); Glycerol-3-phosphate acyltransferase

Genes in the diagram:
GPAM

Metabolites:
CDP-DG(20:0/24:0); Coenzyme A; Cytidine monophosphate; Cytidine triphosphate; Dihydroxyacetone phosphate; Glycerol 3-phosphate; Hydrogen Ion; Isoheptadecanoyl-CoA; NAD; NADH; PG(16:0/16:0); Phosphate; Pyrophosphate; Undecanoyl-CoA; Water

References:
PMID 16678169, PMID 21173190, PMID 22409430, PMID 16460752, PMID 24549054, PMID 7772607, PMID 14702039, PMID 17974005